Lactobacillus sp. HMSC068B07 (Tjmoutinho/Lactobacillus): Glyoxylate and dicarboxylate metabolism
Organism: Lactobacillus sp. HMSC068B07
8 reactions and 11 genes.
The model file names no subsystems; reactions are grouped by the subsystem or pathway that their identifiers have in BiGG, VMH, KEGG or MetaCyc, so a group may be only a fragment of its pathway.

1. (R)-Glycerate:NAD+ oxidoreductase (rxn01280_c), EC 1.1.1.60
   NAD + Glycerate ⇌ NADH + H+ + Tartronate semialdehyde  (cytosol)
   Genes: 1715120_._3_._peg_._2430 or 1715120_._3_._peg_._2430

2. (R)-Glycerate:NADP+ oxidoreductase (rxn01281_c), EC 1.1.1.60
   NADP + Glycerate ⇌ NADPH + H+ + Tartronate semialdehyde  (cytosol)
   Genes: 1715120_._3_._peg_._2430 or 1715120_._3_._peg_._2430

3. glycine synthase (rxn00908_c), EC 1.4.4.2, 1.8.1.4, 2.1.2.10
   NAD + Glycine + Tetrahydrofolate ⇌ NADH + CO2 + NH3 + 5-10-Methylenetetrahydrofolate  (cytosol)
   Genes: 1715120_._3_._peg_._2010

4. 4-hydroxy-2-oxoglutarate glyoxylate-lyase (pyruvate-forming) (rxn00328_c), EC 4.1.3.16, 4.1.3.42
   4-Hydroxy-2-oxoglutarate ⇌ Pyruvate + Glyoxalate  (cytosol)
   Genes: ((1715120_._3_._peg_._1557 or 1715120_._3_._peg_._1565 or 1715120_._3_._peg_._2144 or 1715120_._3_._peg_._564 or 1715120_._3_._peg_._565) and (1715120_._3_._peg_._1565 or 1715120_._3_._peg_._2144 or 1715120_._3_._peg_._565)) or (1715120_._3_._peg_._1565 or 1715120_._3_._peg_._2144 or 1715120_._3_._peg_._565)

5. Glycolate:NADP+ oxidoreductase (rxn00324_c), EC 1.1.1.26, 1.1.1.79
   NADP + Glycolate ⇌ NADPH + Glyoxalate + H+  (cytosol)
   Genes: 1715120_._3_._peg_._2372 and 1715120_._3_._peg_._2372

6. Glycolate:NAD+ oxidoreductase (rxn00512_c), EC 1.1.1.26, 1.1.1.29, 1.1.99.14
   NAD + Glycolate ⇌ NADH + Glyoxalate + H+  (cytosol)
   Genes: (1715120_._3_._peg_._2372 and 1715120_._3_._peg_._2372) or 1715120_._3_._peg_._2372

7. 2-Phosphoglycolate phosphohydrolase (rxn00980_c), EC 3.1.3.18
   H2O + 2-Phosphoglycolate → Phosphate + Glycolate  (cytosol)
   Genes: 1715120_._3_._peg_._2695

8. hydroxypyruvate carboxy-lyase (glycolaldehyde-forming) (rxn01014_c), EC 4.1.1.40
   H+ + Hydroxypyruvate ⇌ CO2 + Glycolaldehyde  (cytosol)
   Genes: 1715120_._3_._peg_._1815 or 1715120_._3_._peg_._1816

Genes: 1715120_._3_._peg_._2430, 1715120_._3_._peg_._2372, 1715120_._3_._peg_._2010, 1715120_._3_._peg_._1557, 1715120_._3_._peg_._1565, 1715120_._3_._peg_._2144, 1715120_._3_._peg_._564, 1715120_._3_._peg_._565, 1715120_._3_._peg_._2695, 1715120_._3_._peg_._1815, 1715120_._3_._peg_._1816